Sulfur cycle - Cupriavidus necator NH9
KEGG pathway cuh01320
Organism: Cupriavidus necator NH9 (Prokaryotes > Bacteria > Betaproteobacteria > Cupriavidus)
The steps and any description are KEGG's general ones. This genome's genes are matched to them by orthology.
Class: Pathway map

Sulfur is one of the six most common chemical elements CHNOPS that constitute living organisms. This map shows a biogeochemical cycle of sulfur compounds and how different microorganisms are responsible for chemical transformations under different environments including atmospheric, hydrospheric and lithospheric environments. Details of chemical reactions and responsible enzymes are shown in map00920 for Sulfur metabolism. Here chemical transformations are represented by KEGG modules, including sulfur reduction from elemental sulfur to hydrogen sulfide by sulfur-reducing bacteria and archaea, sulfide oxidation from hydrogen sulfide to elemental sulfur by sulfur-oxidizing phototrophs, sulfur oxidataion from thiosulfate to sulfate by sulfur-oxidizing chemotrophs, dissimilatory sulfate reduction by sulfate-reducing bacteria and archaea, and assimilatory sulfate reduction by both prokaryotes and eukaryotes excluding animals.

Assimilatory sulfate reduction, sulfate => H2S (module M00176, partly present)
1) Sulfate => Adenylyl sulfate. ATP + Sulfate <=> Diphosphate + Adenylyl sulfate (R00529, EC 2.7.7.4). Catalysed by sulfate adenylyltransferase subunit 1: BJN34_16010; sulfate adenylyltransferase subunit 2: BJN34_16015.
2) Adenylyl sulfate => 3'-Phosphoadenylyl sulfate. Reaction R00509. No gene is listed for this step.
3) 3'-Phosphoadenylyl sulfate => Sulfite. Thioredoxin + 3'-Phosphoadenylyl sulfate <=> Thioredoxin disulfide + Sulfite + Adenosine 3',5'-bisphosphate (R02021, EC 1.8.4.8). Catalysed by phosphoadenosine phosphosulfate reductase: BJN34_16020.
4) Sulfite => Hydrogen sulfide. Hydrogen sulfide + 3 NADP+ + 3 H2O <=> Sulfite + 3 NADPH + 3 H+ (R00858, EC 1.8.1.2). Catalysed by sulfite reductase (NADPH) flavoprotein alpha-component: BJN34_34760; sulfite reductase (NADPH) hemoprotein beta-component: BJN34_08350, BJN34_16030.

Further reactions
* Thiosulfate => Sulfate. Thiosulfate + 5 H2O + 8 Ferricytochrome c <=> 2 Sulfate + 8 Ferrocytochrome c + 10 H+ (R10151). Catalysed by L-cysteine S-thiosulfotransferase: BJN34_19045; L-cysteine S-thiosulfotransferase: BJN34_19040; S-sulfosulfanyl-L-cysteine sulfohydrolase: BJN34_19030; sulfane dehydrogenase subunit SoxC: BJN34_19075, BJN34_22360; sulfur-oxidizing protein SoxY: BJN34_19060, BJN34_25275; sulfur-oxidizing protein SoxZ: BJN34_19055; S-disulfanyl-L-cysteine oxidoreductase SoxD: BJN34_19070, BJN34_22365.
* Hydrogen sulfide => Sulfur. Hydrogen sulfide + 2 Ferricytochrome c <=> Sulfur + 2 Ferrocytochrome c + 2 H+ (R09499, EC 1.8.2.3). Catalysed by sulfide dehydrogenase [flavocytochrome c] flavoprotein chain: BJN34_19090; cytochrome subunit of sulfide dehydrogenase: BJN34_19095.
* Hydrogen sulfide => L-Cysteine. O-Acetyl-L-serine + Hydrogen sulfide <=> L-Cysteine + Acetate (R00897, EC 2.5.1.47). Catalysed by cysteine synthase: BJN34_10070, BJN34_34205.

Modules complete in this genome
* Cysteine biosynthesis, serine => cysteine (M00021)
* Sulfur oxidation, SOX system, thiosulfate => sulfate (M00595)
* Sulfide oxidation, sulfide => sulfur (M00985)
